One subsystem of AGORA2 Pseudomonas fluorescens WH6, a genome-scale metabolic model of Pseudomonas fluorescens WH6, version 2.01: 170 reactions and 29 genes (part 2 of 2).
Reactions are grouped by the subsystem they have in other AGORA2 strains.

reaction | equation | compartment | EC | gene rule | PMID
anteisoheptadecanoyl-phosphatidylserine decarboxylase | H+ + Phosphatidylserine (14-methyl-hexadecanoyl, anteiso-C17) → CO2 + Phosphatidylethanolamine (14-methyl-hexadecanoyl, anteiso-C17) | cytoplasm | 4.1.1.65 | PFWH6_RS02560 | -
isotetradecanoyl-glycerol-3-phosphate O-acyltransferase | Glycerol 3-phosphate + H+ + fa1coa,Iso-C14:0 CoA Isotetradecanoyl-CoA → 1-isotetradecanoyl-sn-glycerol 3-phosphate (12-methyl-tridecanoyl, iso-C14) + CoA | cytoplasm | 2.3.1.15 | PFWH6_RS06175 or (PFWH6_RS21690 and PFWH6_RS25925) | -
isotetradecanoyl-1-acylglycerol-3-phosphate O-acyltransferase | 1-isotetradecanoyl-sn-glycerol 3-phosphate (12-methyl-tridecanoyl, iso-C14) + fa1coa,Iso-C14:0 CoA Isotetradecanoyl-CoA → CoA + H+ + 1,2-diisotetradecanoyl-sn-glycerol 3-phosphate (12-methyl-tridecanoyl, iso-C14) | cytoplasm | 2.3.1.51 | PFWH6_RS06800 or PFWH6_RS00035 or PFWH6_RS21430 or PFWH6_RS28570 | -
isotetradecanoyl-phosphatidate cytidylyltransferase | CTP + H+ + 1,2-diisotetradecanoyl-sn-glycerol 3-phosphate (12-methyl-tridecanoyl, iso-C14) → CDP-1,2-diisotetradecanoylglycerol (12-methyl-tridecanoyl, iso-C14) + Diphosphate | cytoplasm | 2.7.7.41 | PFWH6_RS28575 or PFWH6_RS06275 | -
isotetradecanoyl-CDPdiacylglycerolsn-glycerol-3-phosphate 3-phosphatidyltransferase | CDP-1,2-diisotetradecanoylglycerol (12-methyl-tridecanoyl, iso-C14) + Glycerol 3-phosphate → CMP + H+ + Phosphatidylglycerophosphate (12-methyltridecanoyl, iso-C14) | cytoplasm | 2.7.8.5 | PFWH6_RS28550 or PFWH6_RS09825 | -
isotetradecanoyl-CDPdiacylglycerol-serine O-phosphatidyltransferase | CDP-1,2-diisotetradecanoylglycerol (12-methyl-tridecanoyl, iso-C14) + L-serine → CMP + H+ + Phosphatidylserine (12-methyl-tridecanoyl, iso-C14) | cytoplasm | 2.7.8.8 | PFWH6_RS15060 or PFWH6_RS24030 | -
isotetradecanoyl-phosphatidylserine decarboxylase | H+ + Phosphatidylserine (12-methyl-tridecanoyl, iso-C14) → CO2 + Phosphatidylethanolamine (12-methyl-tridecanoyl, iso-C14) | cytoplasm | 4.1.1.65 | PFWH6_RS02560 | -
isopentadecanoyl-glycerol-3-phosphate O-acyltransferase | Glycerol 3-phosphate + H+ + fa3coa,Iso-C15:0 CoA Isopentadecanoyl-CoA → 1-isopentadecanoyl-sn-glycerol 3-phosphate (13-methyl-tetradecanoyl, iso-C15) + CoA | cytoplasm | 2.3.1.15 | PFWH6_RS06175 or (PFWH6_RS25925 and PFWH6_RS21690) | -
isopentadecanoyl-1-acylglycerol-3-phosphate O-acyltransferase | 1-isopentadecanoyl-sn-glycerol 3-phosphate (13-methyl-tetradecanoyl, iso-C15) + fa3coa,Iso-C15:0 CoA Isopentadecanoyl-CoA → CoA + H+ + 1,2-diisopentadecanoyl-sn-glycerol 3-phosphate (13-methyl-tetradecanoyl, iso-C15) | cytoplasm | 2.3.1.51 | PFWH6_RS21430 or PFWH6_RS28570 or PFWH6_RS00035 or PFWH6_RS06800 | -
isopentadecanoyl-phosphatidate cytidylyltransferase | CTP + H+ + 1,2-diisopentadecanoyl-sn-glycerol 3-phosphate (13-methyl-tetradecanoyl, iso-C15) → CDP-1,2-diisopentadecanoylglycerol (13-methyl-tetradecanoyl, iso-C15) + Diphosphate | cytoplasm | 2.7.7.41 | PFWH6_RS06275 or PFWH6_RS28575 | -
isopentadecanoyl-CDPdiacylglycerolsn-glycerol-3-phosphate 3-phosphatidyltransferase | CDP-1,2-diisopentadecanoylglycerol (13-methyl-tetradecanoyl, iso-C15) + Glycerol 3-phosphate → CMP + H+ + Phosphatidylglycerophosphate (13-methyltetradecanoyl, iso-C15) | cytoplasm | 2.7.8.5 | PFWH6_RS09825 or PFWH6_RS28550 | -
isopentadecanoyl-CDPdiacylglycerol-serine O-phosphatidyltransferase | CDP-1,2-diisopentadecanoylglycerol (13-methyl-tetradecanoyl, iso-C15) + L-serine → CMP + H+ + Phosphatidylserine (13-methyl-tetradecanoyl, iso-C15) | cytoplasm | 2.7.8.8 | PFWH6_RS15060 or PFWH6_RS24030 | -
isopentadecanoyl-phosphatidylserine decarboxylase | H+ + Phosphatidylserine (13-methyl-tetradecanoyl, iso-C15) → CO2 + Phosphatidylethanolamine (13-methyl-tetradecanoyl, iso-C15) | cytoplasm | 4.1.1.65 | PFWH6_RS02560 | -
isohexadecanoyl-glycerol-3-phosphate O-acyltransferase | Glycerol 3-phosphate + H+ + fa6coa,Iso-C16:0 CoA Isohexadecanoyl-CoA → 1-isohexadecanoyl-sn-glycerol 3-phosphate (14-methyl-pentadecanoyl, iso-C16) + CoA | cytoplasm | 2.3.1.15 | PFWH6_RS06175 or (PFWH6_RS25925 and PFWH6_RS21690) | -
isohexadecanoyl-1-acylglycerol-3-phosphate O-acyltransferase | 1-isohexadecanoyl-sn-glycerol 3-phosphate (14-methyl-pentadecanoyl, iso-C16) + fa6coa,Iso-C16:0 CoA Isohexadecanoyl-CoA → CoA + H+ + 1,2-diisohexadecanoyl-sn-glycerol 3-phosphate (14-methyl-pentadecanoyl, iso-C16) | cytoplasm | 2.3.1.51 | PFWH6_RS21430 or PFWH6_RS28570 or PFWH6_RS06800 or PFWH6_RS00035 | -
isohexadecanoyl-phosphatidate cytidylyltransferase | CTP + H+ + 1,2-diisohexadecanoyl-sn-glycerol 3-phosphate (14-methyl-pentadecanoyl, iso-C16) → CDP-1,2-diisohexadecanoylglycerol (14-methyl-pentadecanoyl, iso-C16) + Diphosphate | cytoplasm | 2.7.7.41 | PFWH6_RS06275 or PFWH6_RS28575 | -
isohexadecanoyl-CDPdiacylglycerolsn-glycerol-3-phosphate 3-phosphatidyltransferase | CDP-1,2-diisohexadecanoylglycerol (14-methyl-pentadecanoyl, iso-C16) + Glycerol 3-phosphate → CMP + H+ + Phosphatidylglycerophosphate (14-methylpentadecanoyl, iso-C16) | cytoplasm | 2.7.8.5 | PFWH6_RS28550 or PFWH6_RS09825 | -
isohexadecanoyl-CDPdiacylglycerol-serine O-phosphatidyltransferase | CDP-1,2-diisohexadecanoylglycerol (14-methyl-pentadecanoyl, iso-C16) + L-serine → CMP + H+ + Phosphatidylserine (14-methyl-pentadecanoyl, iso-C16) | cytoplasm | 2.7.8.8 | PFWH6_RS24030 or PFWH6_RS15060 | -
isohexadecanoyl-phosphatidylserine decarboxylase | H+ + Phosphatidylserine (14-methyl-pentadecanoyl, iso-C16) → CO2 + Phosphatidylethanolamine (14-methyl-pentadecanoyl, iso-C16) | cytoplasm | 4.1.1.65 | PFWH6_RS02560 | -
isoheptadecanoyl-glycerol-3-phosphate O-acyltransferase | Glycerol 3-phosphate + fa11coa, Iso-C17:0 CoA Isoheptadecanoyl-CoA → 1-isoheptadecanoyl-sn-glycerol 3-phosphate (15-methyl-hexadecanoyl, iso-C17) + CoA | cytoplasm | 2.3.1.15 | PFWH6_RS06175 or (PFWH6_RS21690 and PFWH6_RS25925) | -
isoheptadecanoyl-1-acylglycerol-3-phosphate O-acyltransferase | 1-isoheptadecanoyl-sn-glycerol 3-phosphate (15-methyl-hexadecanoyl, iso-C17) + fa11coa, Iso-C17:0 CoA Isoheptadecanoyl-CoA → CoA + 1,2-diisoheptadecanoyl-sn-glycerol 3-phosphate (15-methyl-hexadecanoyl, iso-C17) | cytoplasm | 2.3.1.51 | PFWH6_RS06800 or PFWH6_RS00035 or PFWH6_RS28570 or PFWH6_RS21430 | -
isoheptadecanoyl-phosphatidate cytidylyltransferase | CTP + H+ + 1,2-diisoheptadecanoyl-sn-glycerol 3-phosphate (15-methyl-hexadecanoyl, iso-C17) → CDP-1,2-diisoheptadecanoylglycerol (15-methyl-hexadecanoyl, iso-C17) + Diphosphate | cytoplasm | 2.7.7.41 | PFWH6_RS06275 or PFWH6_RS28575 | -
isoheptadecanoyl-CDPdiacylglycerolsn-glycerol-3-phosphate 3-phosphatidyltransferase | CDP-1,2-diisoheptadecanoylglycerol (15-methyl-hexadecanoyl, iso-C17) + Glycerol 3-phosphate → CMP + H+ + Phosphatidylglycerophosphate (15-methyl-hexadecanoyl, iso-C17) | cytoplasm | 2.7.8.5 | PFWH6_RS09825 or PFWH6_RS28550 | -
isoheptadecanoyl-Phosphatidylglycerophosphate phosphohydrolase | H2O + Phosphatidylglycerophosphate (15-methyl-hexadecanoyl, iso-C17) → Phosphatidylglycerol (15-methyl-hexadecanoyl, iso-C17) + phosphate | cytoplasm | 3.1.3.27 | - | -
isoheptadecanoyl-CDPdiacylglycerol-serine O-phosphatidyltransferase | CDP-1,2-diisoheptadecanoylglycerol (15-methyl-hexadecanoyl, iso-C17) + L-serine → CMP + H+ + Phosphatidylserine (15-methyl-hexadecanoyl, iso-C17) | cytoplasm | 2.7.8.8 | PFWH6_RS24030 or PFWH6_RS15060 | -
isoheptadecanoyl-phosphatidylserine decarboxylase | H+ + Phosphatidylserine (15-methyl-hexadecanoyl, iso-C17) → CO2 + Phosphatidylethanolamine (15-methyl-hexadecanoyl, iso-C17) | cytoplasm | 4.1.1.65 | PFWH6_RS02560 | -
Glycerol-3-Phosphate Dehydrogenase (NAD) | Glycerol 3-phosphate + NAD+ ⇌ Dihydroxyacetone phosphate + H+ + NADH | cytoplasm | 1.1.1.94 | PFWH6_RS08575 | -
glycerol-3-phosphate dehydrogenase (NADP) | Glycerol 3-phosphate + NADP+ → Dihydroxyacetone phosphate + H+ + NADPH | cytoplasm | 1.1.1.94 | PFWH6_RS08575 | -
glycerol-3-phosphate dehydrogenase (ubiquinone-8) | Glycerol 3-phosphate + Ubiquinone-8 → Dihydroxyacetone phosphate + Ubiquinol-8 | cytoplasm | 1.1.99.5 | PFWH6_RS05440 | -
glycerol-3-phosphate dehydrogenase (menaquinone-8) | Glycerol 3-phosphate + Menaquinone 8 → Dihydroxyacetone phosphate + Menaquinol 8 | cytoplasm | 1.1.99.5 | PFWH6_RS05440 | -
glycerol-3-phosphate dehydrogenase (demethylmenaquinone-8) | 2-Demethylmenaquinone 8 + Glycerol 3-phosphate → 2-Demethylmenaquinol 8 + Dihydroxyacetone phosphate | cytoplasm | 1.1.99.5 | PFWH6_RS05440 | -
glycerol 3 phosphate dehydrogenase FAD irreversible | FAD + Glycerol 3-phosphate → Dihydroxyacetone phosphate + FADH2 | cytoplasm | - | PFWH6_RS05440 | -
Phosphatidylserine syntase (n-C18:0) | CDP-1,2-dioctadecanoylglycerol + L-serine → CMP + H+ + phosphatidylserine (dioctadecanoyl, n-C18:0) | cytoplasm | 2.7.8.8 | PFWH6_RS15060 or PFWH6_RS24030 | -
Phosphatidylserine decarboxylase (n-C18:0) | H+ + phosphatidylserine (dioctadecanoyl, n-C18:0) → CO2 + phosphatidylethanolamine (dioctadecanoyl, n-C18:0) | cytoplasm | 4.1.1.65 | PFWH6_RS02560 | -
diacylglycerol kinase (n-C12:0) | 1,2-Diacyl-sn-glycerol (didodecanoyl, n-C12:0) + ATP → ADP + H+ + 1,2-didodecanoyl-sn-glycerol 3-phosphate | cytoplasm | 2.7.1.107 | PFWH6_RS05890 | -
diacylglycerol kinase (n-C14:0) | 1,2-Diacyl-sn-glycerol (ditetradecanoyl, n-C14:0) + ATP → ADP + H+ + 1,2-ditetradecanoyl-sn-glycerol 3-phosphate | cytoplasm | 2.7.1.107 | PFWH6_RS05890 | -
diacylglycerol kinase (n-C14:1) | 1,2-Diacyl-sn-glycerol (ditetradec-7-enoyl, n-C14:1) + ATP → ADP + H+ + 1,2-ditetradec-7-enoyl-sn-glycerol 3-phosphate | cytoplasm | 2.7.1.107 | PFWH6_RS05890 | -
diacylglycerol kinase (n-C16:0) | 1,2-Diacyl-sn-glycerol (dihexadecanoyl, n-C16:0) + ATP → ADP + H+ + 1,2-dihexadecanoyl-sn-glycerol 3-phosphate | cytoplasm | 2.7.1.107 | PFWH6_RS05890 | -
diacylglycerol kinase (n-C16:1) | 1,2-Diacyl-sn-glycerol (dihexadec-9-enoyl, n-C16:1) + ATP → ADP + H+ + 1,2-dihexadec-9-enoyl-sn-glycerol 3-phosphate | cytoplasm | 2.7.1.107 | PFWH6_RS05890 | -
diacylglycerol kinase (n-C18:0) | 1,2-Diacyl-sn-glycerol (dioctadecanoyl, n-C18:0) + ATP → ADP + H+ + 1,2-dioctadecanoyl-sn-glycerol 3-phosphate | cytoplasm | 2.7.1.107 | PFWH6_RS05890 | -
diacylglycerol kinase (n-C18:1) | 1,2-Diacyl-sn-glycerol (dioctadec-11-enoyl, n-C18:1) + ATP → ADP + H+ + 1,2-dioctadec-11-enoyl-sn-glycerol 3-phosphate | cytoplasm | 2.7.1.107 | PFWH6_RS05890 | -
Glycerophosphodiester Phosphodiesterase (Glycerophosphocholine) | sn-Glycero-3-phosphocholine + H2O → Choline + Glycerol 3-phosphate + H+ | cytoplasm | 3.1.4.2, 3.1.4.46 | PFWH6_RS22090 or PFWH6_RS07490 | -
anteisoheptadecanoyl-Diacylglycerol kinase | 1,2-Dianteisoheptadecanoyl-sn-glycerol + ATP → ADP + H+ + 1,2-dianteisoheptadecanoyl-sn-glycerol 3-phosphate (14-methyl-hexadecanoyl, anteiso-C17) | cytoplasm | 2.7.1.107 | PFWH6_RS05890 | -
anteisopentadecanoyl-Diacylglycerol kinase | 1,2-Dianteisopentadecanoyl-sn-glycerol + ATP → ADP + H+ + 1,2-dianteisopentadecanoyl-sn-glycerol 3-phosphate (12-methyl-tetradecanoyl, anteiso-C15) | cytoplasm | 2.7.1.107 | PFWH6_RS05890 | -
isoheptadecanoyl-Diacylglycerol kinase | 1,2-Diisoheptadecanoyl-sn-glycerol + ATP → ADP + H+ + 1,2-diisoheptadecanoyl-sn-glycerol 3-phosphate (15-methyl-hexadecanoyl, iso-C17) | cytoplasm | 2.7.1.107 | PFWH6_RS05890 | -
isohexadecanoyl-Diacylglycerol kinase | 1,2-Diisohexadecanoyl-sn-glycerol + ATP → ADP + H+ + 1,2-diisohexadecanoyl-sn-glycerol 3-phosphate (14-methyl-pentadecanoyl, iso-C16) | cytoplasm | 2.7.1.107 | PFWH6_RS05890 | -
isopentadecanoyl-Diacylglycerol kinase | 1,2-Diisopentadecanoyl-sn-glycerol + ATP → ADP + H+ + 1,2-diisopentadecanoyl-sn-glycerol 3-phosphate (13-methyl-tetradecanoyl, iso-C15) | cytoplasm | 2.7.1.107 | PFWH6_RS05890 | -
isotetradecanoyl-Diacylglycerol kinase | 1,2-Diisotetradecanoyl-sn-glycerol + ATP → ADP + H+ + 1,2-diisotetradecanoyl-sn-glycerol 3-phosphate (12-methyl-tridecanoyl, iso-C14) | cytoplasm | 2.7.1.107 | PFWH6_RS05890 | -
Lysophospholipase L1 (2-acylglycerophosphoethanolamine, n-C12:0) | 1-Acyl-sn-glycero-3-phosphoethanolamine (n-C12:0) + H2O → laurate + sn-Glycero-3-phosphoethanolamine + H+ | cytoplasm | 3.1.1.5 | PFWH6_RS27265 or PFWH6_RS22265 | -
Glycerophosphodiester phosphodiesterase (Glycerophosphoethanolamine) | sn-Glycero-3-phosphoethanolamine + H2O → Ethanolamine + Glycerol 3-phosphate + H+ | cytoplasm | 3.1.4.46 | PFWH6_RS22090 or PFWH6_RS07490 | -
Lysophospholipase L1 (2-acylglycerophosphoethanolamine, n-C14:0) | 1-Acyl-sn-glycero-3-phosphoethanolamine (n-C14:0) + H2O → sn-Glycero-3-phosphoethanolamine + H+ + tetradecanoate (n-C14:0) | cytoplasm | 3.1.1.5 | PFWH6_RS27265 or PFWH6_RS22265 | -
Lysophospholipase L1 (2-acylglycerophosphoethanolamine, n-C14:1) | 1-Acyl-sn-glycero-3-phosphoethanolamine (n-C14:1) + H2O → sn-Glycero-3-phosphoethanolamine + H+ + tetradecenoate (n-C14:1) | cytoplasm | 3.1.1.5 | PFWH6_RS27265 or PFWH6_RS22265 | -
Lysophospholipase L1 (2-acylglycerophosphoethanolamine, n-C16:0) | 1-Acyl-sn-glycero-3-phosphoethanolamine (n-C16:0) + H2O → sn-Glycero-3-phosphoethanolamine + H+ + Hexadecanoate (n-C16:0) | cytoplasm | 3.1.1.5 | PFWH6_RS27265 or PFWH6_RS22265 | -
Lysophospholipase L1 (2-acylglycerophosphoethanolamine, n-C16:1) | 1-Acyl-sn-glycero-3-phosphoethanolamine (n-C16:1) + H2O → sn-Glycero-3-phosphoethanolamine + H+ + Hexadecenoate (n-C16:1) | cytoplasm | 3.1.1.5 | PFWH6_RS27265 or PFWH6_RS22265 | -
Lysophospholipase L1 (2-acylglycerophosphoethanolamine, n-C18:0) | 1-Acyl-sn-glycero-3-phosphoethanolamine (n-C18:0) + H2O → sn-Glycero-3-phosphoethanolamine + H+ + octadecanoate (n-C18:0) | cytoplasm | 3.1.1.5 | PFWH6_RS27265 or PFWH6_RS22265 | -
Lysophospholipase L1 (2-acylglycerophosphoethanolamine, n-C18:1) | 1-Acyl-sn-glycero-3-phosphoethanolamine (n-C18:1) + H2O → sn-Glycero-3-phosphoethanolamine + H+ + octadecenoate (n-C18:1) | cytoplasm | 3.1.1.5 | PFWH6_RS22265 or PFWH6_RS27265 | -
Lysophospholipase L1 (2-acylglycerophosphoglycerol, n-C12:0) | 1-Acyl-sn-glycero-3-phosphoglycerol (n-C12:0) + H2O → laurate + Glycerophosphoglycerol + H+ | cytoplasm | 3.1.1.5 | PFWH6_RS27265 or PFWH6_RS22265 | -
Glycerophosphodiester phosphodiesterase (Glycerophosphoglycerol) | Glycerophosphoglycerol + H2O → Glycerol 3-phosphate + Glycerol + H+ | cytoplasm | 3.1.4.46 | PFWH6_RS07490 or PFWH6_RS22090 | -
Lysophospholipase L1 (2-acylglycerophosphoglycerol, n-C14:0) | 1-Acyl-sn-glycero-3-phosphoglycerol (n-C14:0) + H2O → Glycerophosphoglycerol + H+ + tetradecanoate (n-C14:0) | cytoplasm | 3.1.1.5 | PFWH6_RS22265 or PFWH6_RS27265 | -
Lysophospholipase L1 (2-acylglycerophosphoglycerol, n-C14:1) | 1-Acyl-sn-glycero-3-phosphoglycerol (n-C14:1) + H2O → Glycerophosphoglycerol + H+ + tetradecenoate (n-C14:1) | cytoplasm | 3.1.1.5 | PFWH6_RS22265 or PFWH6_RS27265 | -
Lysophospholipase L1 (2-acylglycerophosphoglycerol, n-C16:0) | 1-Acyl-sn-glycero-3-phosphoglycerol (n-C16:0) + H2O → Glycerophosphoglycerol + H+ + Hexadecanoate (n-C16:0) | cytoplasm | 3.1.1.5 | PFWH6_RS22265 or PFWH6_RS27265 | -
Lysophospholipase L1 (2-acylglycerophosphoglycerol, n-C16:1) | 1-Acyl-sn-glycero-3-phosphoglycerol (n-C16:1) + H2O → Glycerophosphoglycerol + H+ + Hexadecenoate (n-C16:1) | cytoplasm | 3.1.1.5 | PFWH6_RS22265 or PFWH6_RS27265 | -
Lysophospholipase L1 (2-acylglycerophosphoglycerol, n-C18:0) | 1-Acyl-sn-glycero-3-phosphoglycerol (n-C18:0) + H2O → Glycerophosphoglycerol + H+ + octadecanoate (n-C18:0) | cytoplasm | 3.1.1.5 | PFWH6_RS22265 or PFWH6_RS27265 | -
Lysophospholipase L1 (2-acylglycerophosphoglycerol, n-C18:1) | 1-Acyl-sn-glycero-3-phosphoglycerol (n-C18:1) + H2O → Glycerophosphoglycerol + H+ + octadecenoate (n-C18:1) | cytoplasm | 3.1.1.5 | PFWH6_RS27265 or PFWH6_RS22265 | -
Lysophospholipase L2 (2-acylglycerophosphotidate, n-C12:0) | 2-dodecanoyl-sn-glycerol 3-phosphate + H2O → laurate + Glycerol 3-phosphate + 2 H+ | cytoplasm | 3.1.1.5 | PFWH6_RS27265 or PFWH6_RS22265 | -
Lysophospholipase L2 (2-acylglycerophosphotidate, n-C14:0) | 2-tetradecanoyl-sn-glycerol 3-phosphate + H2O → Glycerol 3-phosphate + 2 H+ + tetradecanoate (n-C14:0) | cytoplasm | 3.1.1.5 | PFWH6_RS22265 or PFWH6_RS27265 | -
Lysophospholipase L2 (2-acylglycerophosphotidate, n-C14:1) | 2-tetradec-7-enoyl-sn-glycerol 3-phosphate + H2O → Glycerol 3-phosphate + 2 H+ + tetradecenoate (n-C14:1) | cytoplasm | 3.1.1.5 | PFWH6_RS27265 or PFWH6_RS22265 | -
Lysophospholipase L2 (2-acylglycerophosphotidate, n-C16:0) | 2-hexadecanoyl-sn-glycerol 3-phosphate + H2O → Glycerol 3-phosphate + 2 H+ + Hexadecanoate (n-C16:0) | cytoplasm | 3.1.1.5 | PFWH6_RS27265 or PFWH6_RS22265 | -
Lysophospholipase L2 (2-acylglycerophosphotidate, n-C16:1) | 2-hexadec-9-enoyl-sn-glycerol 3-phosphate + H2O → Glycerol 3-phosphate + 2 H+ + Hexadecenoate (n-C16:1) | cytoplasm | 3.1.1.5 | PFWH6_RS27265 or PFWH6_RS22265 | -
Lysophospholipase L2 (2-acylglycerophosphotidate, n-C18:0) | 2-octadecanoyl-sn-glycerol 3-phosphate + H2O → Glycerol 3-phosphate + 2 H+ + octadecanoate (n-C18:0) | cytoplasm | 3.1.1.5 | PFWH6_RS22265 or PFWH6_RS27265 | -
Lysophospholipase L2 (2-acylglycerophosphotidate, n-C18:1) | 2-octadec-11-enoyl-sn-glycerol 3-phosphate + H2O → Glycerol 3-phosphate + 2 H+ + octadecenoate (n-C18:1) | cytoplasm | 3.1.1.5 | PFWH6_RS22265 or PFWH6_RS27265 | -
Lysophospholipase L2 (2-acylglycerophosphoethanolamine, n-C12:0) | 2-Acyl-sn-glycero-3-phosphoethanolamine (n-C12:0) + H2O → laurate + sn-Glycero-3-phosphoethanolamine + H+ | cytoplasm | 3.1.1.5 | PFWH6_RS27265 or PFWH6_RS22265 | -
Lysophospholipase L2 (2-acylglycerophosphoethanolamine, n-C14:0) | 2-Acyl-sn-glycero-3-phosphoethanolamine (n-C14:0) + H2O → sn-Glycero-3-phosphoethanolamine + H+ + tetradecanoate (n-C14:0) | cytoplasm | 3.1.1.5 | PFWH6_RS22265 or PFWH6_RS27265 | -
Lysophospholipase L2 (2-acylglycerophosphoethanolamine, n-C14:1) | 2-Acyl-sn-glycero-3-phosphoethanolamine (n-C14:1) + H2O → sn-Glycero-3-phosphoethanolamine + H+ + tetradecenoate (n-C14:1) | cytoplasm | 3.1.1.5 | PFWH6_RS27265 or PFWH6_RS22265 | -
Lysophospholipase L2 (2-acylglycerophosphoethanolamine, n-C16:0) | 2-Acyl-sn-glycero-3-phosphoethanolamine (n-C16:0) + H2O → sn-Glycero-3-phosphoethanolamine + H+ + Hexadecanoate (n-C16:0) | cytoplasm | 3.1.1.5 | PFWH6_RS27265 or PFWH6_RS22265 | -
Lysophospholipase L2 (2-acylglycerophosphoethanolamine, n-C16:1) | 2-Acyl-sn-glycero-3-phosphoethanolamine (n-C16:1) + H2O → sn-Glycero-3-phosphoethanolamine + H+ + Hexadecenoate (n-C16:1) | cytoplasm | 3.1.1.5 | PFWH6_RS22265 or PFWH6_RS27265 | -
Lysophospholipase L2 (2-acylglycerophosphoethanolamine, n-C18:0) | 2-Acyl-sn-glycero-3-phosphoethanolamine (n-C18:0) + H2O → sn-Glycero-3-phosphoethanolamine + H+ + octadecanoate (n-C18:0) | cytoplasm | 3.1.1.5 | PFWH6_RS27265 or PFWH6_RS22265 | -
Lysophospholipase L2 (2-acylglycerophosphoethanolamine, n-C18:1) | 2-Acyl-sn-glycero-3-phosphoethanolamine (n-C18:1) + H2O → sn-Glycero-3-phosphoethanolamine + H+ + octadecenoate (n-C18:1) | cytoplasm | 3.1.1.5 | PFWH6_RS27265 or PFWH6_RS22265 | -
Lysophospholipase L2 (2-acylglycerophosphoglycerol, n-C12:0) | 2-Acyl-sn-glycero-3-phosphoglycerol (n-C12:0) + H2O → laurate + Glycerophosphoglycerol + H+ | cytoplasm | 3.1.1.5 | PFWH6_RS22265 or PFWH6_RS27265 | -
Lysophospholipase L2 (2-acylglycerophosphoglycerol, n-C14:0) | 2-Acyl-sn-glycero-3-phosphoglycerol (n-C14:0) + H2O → Glycerophosphoglycerol + H+ + tetradecanoate (n-C14:0) | cytoplasm | 3.1.1.5 | PFWH6_RS22265 or PFWH6_RS27265 | -
Lysophospholipase L2 (2-acylglycerophosphoglycerol, n-C14:1) | 2-Acyl-sn-glycero-3-phosphoglycerol (n-C14:1) + H2O → Glycerophosphoglycerol + H+ + tetradecenoate (n-C14:1) | cytoplasm | 3.1.1.5 | PFWH6_RS27265 or PFWH6_RS22265 | -
Lysophospholipase L2 (2-acylglycerophosphoglycerol, n-C16:0) | 2-Acyl-sn-glycero-3-phosphoglycerol (n-C16:0) + H2O → Glycerophosphoglycerol + H+ + Hexadecanoate (n-C16:0) | cytoplasm | 3.1.1.5 | PFWH6_RS27265 or PFWH6_RS22265 | -
Lysophospholipase L2 (2-acylglycerophosphoglycerol, n-C16:1) | 2-Acyl-sn-glycero-3-phosphoglycerol (n-C16:1) + H2O → Glycerophosphoglycerol + H+ + Hexadecenoate (n-C16:1) | cytoplasm | 3.1.1.5 | PFWH6_RS22265 or PFWH6_RS27265 | -
Lysophospholipase L2 (2-acylglycerophosphoglycerol, n-C18:0) | 2-Acyl-sn-glycero-3-phosphoglycerol (n-C18:0) + H2O → Glycerophosphoglycerol + H+ + octadecanoate (n-C18:0) | cytoplasm | 3.1.1.5 | PFWH6_RS27265 or PFWH6_RS22265 | -
Lysophospholipase L2 (2-acylglycerophosphoglycerol, n-C18:1) | 2-Acyl-sn-glycero-3-phosphoglycerol (n-C18:1) + H2O → Glycerophosphoglycerol + H+ + octadecenoate (n-C18:1) | cytoplasm | 3.1.1.5 | PFWH6_RS22265 or PFWH6_RS27265 | -

Subsystem: Glycerophospholipid metabolism